A KEGG organism pathway
Organism: Streptomyces sp. CFMR 7 (Prokaryotes > Bacteria > Actinomycetota > Streptomyces)
Projected from a reference pathway through KEGG orthologs, so not all of it need apply to this organism.

## Reaction sequence 1
(1) L-Ornithine <=> L-Glutamate 5-semialdehyde. L-Ornithine + 2-Oxoglutarate <=> L-Glutamate 5-semialdehyde + L-Glutamate (R00667, EC 2.6.1.13). Catalysed by ornithine--oxo-acid transaminase: rocD (ABE83_13230), ABE83_03645.
(2) L-Glutamate 5-semialdehyde <=> (S)-1-Pyrroline-5-carboxylate. L-Glutamate 5-semialdehyde <=> (S)-1-Pyrroline-5-carboxylate + H2O (R03314). Non-enzymatic.
(3) (S)-1-Pyrroline-5-carboxylate <=> L-Proline. L-Proline + NAD+ <=> (S)-1-Pyrroline-5-carboxylate + NADH + H+ (R01248, EC 1.5.1.2). Catalysed by pyrroline-5-carboxylate reductase: ABE83_20895. Alternatively: L-Proline + NADP+ <=> (S)-1-Pyrroline-5-carboxylate + NADPH + H+ (R01251, EC 1.5.1.2). Catalysed by pyrroline-5-carboxylate reductase: ABE83_20895.
(4) L-Proline => (S)-1-Pyrroline-5-carboxylate. L-Proline + Quinone <=> (S)-1-Pyrroline-5-carboxylate + Hydroquinone (R01253, EC 1.5.5.2). Catalysed by proline dehydrogenase: ABE83_09790.

## Reaction sequence 2
(1) L-Glutamate => L-Glutamyl 5-phosphate. ATP + L-Glutamate <=> ADP + L-Glutamyl 5-phosphate (R00239, EC 2.7.2.11). Catalysed by glutamate 5-kinase: ABE83_25200.
(2) L-Glutamyl 5-phosphate => L-Glutamate 5-semialdehyde. L-Glutamate 5-semialdehyde + Orthophosphate + NADP+ <=> L-Glutamyl 5-phosphate + NADPH + H+ (R03313, EC 1.2.1.41). Catalysed by glutamate-5-semialdehyde dehydrogenase: ABE83_25210.
(3) L-Glutamate 5-semialdehyde <=> (S)-1-Pyrroline-5-carboxylate. L-Glutamate 5-semialdehyde <=> (S)-1-Pyrroline-5-carboxylate + H2O (R03314). Non-enzymatic.
(4) (S)-1-Pyrroline-5-carboxylate <=> L-Proline. Reaction R01251 (ABE83_20895), as in step 3 of reaction sequence 1.

## Reaction sequence 3 (genes listed for only part of it)
(1) Putrescine => N-Acetylputrescine. Reaction R01156. No gene is listed for this step.
(2) N-Acetylputrescine => N4-Acetylaminobutanal. N-Acetylputrescine + H2O + Oxygen <=> N4-Acetylaminobutanal + Ammonia + Hydrogen peroxide (R04025, EC 1.4.3.4). Catalysed by monoamine oxidase: ABE83_24890.
(3) N4-Acetylaminobutanal => 4-Acetamidobutanoate. N4-Acetylaminobutanal + NAD+ + H2O <=> 4-Acetamidobutanoate + NADH + H+ (R05050, EC 1.2.1.3). Catalysed by aldehyde dehydrogenase (NAD+): ABE83_20545, ABE83_29505, ABE83_24895, ABE83_30755, ABE83_20350, ABE83_12820, ABE83_26285.
(4) 4-Acetamidobutanoate => 4-Aminobutanoate. Reaction R01987. No gene is listed for this step.

## Reaction sequence 4 (genes listed for only part of it)
(1) L-Arginine => Agmatine. L-Arginine <=> Agmatine + CO2 (R00566, EC 4.1.1.19). Catalysed by arginine decarboxylase: ABE83_32120.
(2) Agmatine => Putrescine. Reaction R01157. No gene is listed for this step.
(3) New starting compound: S-Adenosyl-L-methionine => S-Adenosylmethioninamine. Reaction R00178. No gene is listed for this step.
(4) S-Adenosylmethioninamine + Putrescine => Spermidine. S-Adenosylmethioninamine + Putrescine <=> 5'-Methylthioadenosine + Spermidine (R01920, EC 2.5.1.16). Catalysed by spermidine synthase: ABE83_19615.

## Further reactions
- L-Arginine <=> Guanidinoacetate. L-Arginine + Glycine <=> L-Ornithine + Guanidinoacetate (R00565, EC 2.1.4.1). Catalysed by glycine amidinotransferase: ABE83_25970.
- L-Glutamate 5-semialdehyde => L-Glutamate. L-Glutamate 5-semialdehyde + NADP+ + H2O <=> L-Glutamate + NADPH + H+ (R13148, EC 1.2.1.88). Catalysed by 1-pyrroline-5-carboxylate dehydrogenase: ABE83_09785.
- L-Arginine => L-Ornithine. L-Arginine + H2O <=> L-Ornithine + Urea (R00551, EC 3.5.3.1). Catalysed by arginase: ABE83_04620.
- 4-Guanidinobutanamide => 4-Guanidinobutanoate. 4-Guanidinobutanamide + H2O <=> 4-Guanidinobutanoate + Ammonia (R03180, EC 3.5.1.4). Catalysed by amidase: ABE83_16565, ABE83_05065.
- 4-Aminobutanoate => 4-Guanidinobutanoate. L-Arginine + 4-Aminobutanoate <=> L-Ornithine + 4-Guanidinobutanoate (R01989, EC 2.1.4.1). Catalysed by glycine amidinotransferase: ABE83_25970.
- Agmatine => N-Carbamoylputrescine. Agmatine + H2O <=> N-Carbamoylputrescine + Ammonia (R01416, EC 3.5.3.12). Catalysed by agmatine deiminase: ABE83_09750.
- N-Carbamoylputrescine => Putrescine. N-Carbamoylputrescine + H2O <=> Putrescine + CO2 + Ammonia (R01152, EC 3.5.1.53). Catalysed by N-carbamoylputrescine amidase: ABE83_19040.
- 4-Aminobutyraldehyde => 4-Aminobutanoate. 4-Aminobutyraldehyde + NADP+ + H2O <=> 4-Aminobutanoate + NADPH + H+ (R01986, EC 1.2.1.3). Catalysed by aldehyde dehydrogenase (NAD+): ABE83_20545, ABE83_29505, ABE83_24895, ABE83_30755, ABE83_20350, ABE83_12820, ABE83_26285.
- 4-Aminobutyraldehyde => 4-Aminobutanoate. 4-Aminobutyraldehyde + NAD+ + H2O <=> 4-Aminobutanoate + NADH + H+ (R02549, EC 1.2.1.3). Catalysed by aldehyde dehydrogenase (NAD+): ABE83_20545, ABE83_29505, ABE83_24895, ABE83_30755, ABE83_20350, ABE83_12820, ABE83_26285.
- Putrescine => N-Acetylputrescine. Acetyl-CoA + Putrescine <=> CoA + N-Acetylputrescine (R01154, EC 2.3.1.57). Catalysed by diamine N-acetyltransferase: ABE83_29560, ABE83_22030, ABE83_26860.
- Creatinine => N-Methylhydantoin. Creatinine + H2O <=> N-Methylhydantoin + Ammonia (R02922, EC 3.5.4.21). Catalysed by cytosine/creatinine deaminase: ABE83_14095.
- L-Glutamate 5-semialdehyde => L-Glutamate. L-Glutamate 5-semialdehyde + NAD+ + H2O <=> L-Glutamate + NADH + H+ (R00245, EC 1.2.1.88). Catalysed by 1-pyrroline-5-carboxylate dehydrogenase: ABE83_09785.
- (S)-1-Pyrroline-5-carboxylate => L-Glutamate. (S)-1-Pyrroline-5-carboxylate + NAD+ + 2 H2O <=> L-Glutamate + NADH + H+ (R00707, EC 1.2.1.88). Catalysed by 1-pyrroline-5-carboxylate dehydrogenase: ABE83_09785.
- L-1-Pyrroline-3-hydroxy-5-carboxylate => Hydroxyproline. Hydroxyproline + NAD+ <=> L-1-Pyrroline-3-hydroxy-5-carboxylate + NADH + H+ (R03291, EC 1.5.1.2). Catalysed by pyrroline-5-carboxylate reductase: ABE83_20895.
- L-1-Pyrroline-3-hydroxy-5-carboxylate => Hydroxyproline. Hydroxyproline + NADP+ <=> L-1-Pyrroline-3-hydroxy-5-carboxylate + NADPH + H+ (R03293, EC 1.5.1.2). Catalysed by pyrroline-5-carboxylate reductase: ABE83_20895.
- L-4-Hydroxyglutamate semialdehyde => L-erythro-4-Hydroxyglutamate. L-erythro-4-Hydroxyglutamate + NADH + H+ <=> L-4-Hydroxyglutamate semialdehyde + NAD+ + H2O (R05051, EC 1.2.1.88). Catalysed by 1-pyrroline-5-carboxylate dehydrogenase: ABE83_09785.
- L-erythro-4-Hydroxyglutamate => (4R)-4-Hydroxy-2-oxoglutarate. L-erythro-4-Hydroxyglutamate + 2-Oxoglutarate <=> (4R)-4-Hydroxy-2-oxoglutarate + L-Glutamate (R05052, EC 2.6.1.1). Catalysed by aspartate aminotransferase: ABE83_14045.
- L-1-Pyrroline-3-hydroxy-5-carboxylate => L-erythro-4-Hydroxyglutamate. L-1-Pyrroline-3-hydroxy-5-carboxylate + NAD+ + 2 H2O <=> L-erythro-4-Hydroxyglutamate + NADH + H+ (R04444, EC 1.2.1.88). Catalysed by 1-pyrroline-5-carboxylate dehydrogenase: ABE83_09785.
- L-1-Pyrroline-3-hydroxy-5-carboxylate => L-erythro-4-Hydroxyglutamate. L-1-Pyrroline-3-hydroxy-5-carboxylate + NADP+ + 2 H2O <=> L-erythro-4-Hydroxyglutamate + NADPH + H+ (R04445, EC 1.2.1.88). Catalysed by 1-pyrroline-5-carboxylate dehydrogenase: ABE83_09785.
- L-Proline <=> D-Proline (R01255, EC 5.1.1.4). Catalysed by proline racemase: ABE83_06885.
- D-Proline => 1-Pyrroline-2-carboxylate. D-Proline + Oxygen <=> 1-Pyrroline-2-carboxylate + Hydrogen peroxide (R02894, EC 1.4.3.3). Catalysed by D-amino-acid oxidase: ABE83_03790.
- Peptide => L-Proline. Peptide + H2O <=> L-Proline + Peptide (R00135, EC 3.4.11.5). Catalysed by proline iminopeptidase: ABE83_15380.

## Other genes on the map
- ABE83_24310: agmatinase [K25365; EC 3.5.3.7, 3.5.3.10]

The pathway described above: Arginine and proline metabolism - Streptomyces sp. CFMR 7
KEGG pathway scz00330
Class: Metabolism > Amino acid metabolism

## Modules complete in this genome
- GABA biosynthesis, eukaryotes, putrescine => GABA (M00135)
- Proline biosynthesis, glutamate => proline (M00015)
- Proline degradation, proline => glutamate (M00970)
- Proline metabolism (M00972)
